AGORA2 Escherichia coli KTE81: Fatty acid biosynthesis
Organism: Escherichia coli KTE81
3 reactions and 2 genes.

1. 3-Hydroxy-OPC4-CoA :NAD+ Oxidoreductase (HOPC4OR)
   3-Hydroxy-OPC4-CoA + Nicotinamide adenine dinucleotide <=> 3-Oxo-OPC4-CoA + proton + Nicotinamide adenine dinucleotide - reduced  (cytosol)
   Genes: A1UY_RS07495 or A1UY_RS21355

2. 3-Hydroxy-OPC6-CoA:NAD+ Oxidoreductase (HOPC6OR)
   3-Hydroxy-OPC6-CoA + Nicotinamide adenine dinucleotide <=> 3-Oxo-OPC6-CoA + proton + Nicotinamide adenine dinucleotide - reduced  (cytosol)
   Genes: A1UY_RS07495 or A1UY_RS21355

3. 3-Hydroxy-OPC8-CoA:NAD+ Oxidoreductase (HOPC8OR)
   3-Hydroxy-OPC8-CoA + Nicotinamide adenine dinucleotide <=> 3-Oxo-OPC8-CoA + proton + Nicotinamide adenine dinucleotide - reduced  (cytosol)
   Genes: A1UY_RS07495 or A1UY_RS21355